One subsystem of bin_38 (hariszaf/microbetag), a genome-scale metabolic model of an organism or community that the file does not name: 27 reactions and 4 genes.
The model file names no subsystems; reactions are grouped by the subsystem or pathway that their identifiers have in BiGG, VMH, KEGG or MetaCyc, so a group may be only a fragment of its pathway.

1. 2-Acetolactate methylmutase
   (S)-2-Acetolactate → 2-Oxo-3-hydroxyisovalerate  (cytosol)
   Genes: bin_38_peg_529

2. (R)-2,3-Dihydroxy-3-methylbutanoate:NADP+ oxidoreductase
   (R)-2,3-Dihydroxy-3-methylbutanoate + NADP+ ⇌ 2-Oxo-3-hydroxyisovalerate + H+ + NADPH  (cytosol)
   Genes: bin_38_peg_529

3. O3-Acetyl-L-serine acetate-lyase (adding hydrogen sulfide)
   O-Acetyl-L-serine + Reduced thioredoxin + Thiosulfate → Acetate + L-Cysteine + Sulfite + Oxidized thioredoxin + H+  (cytosol)
   Genes: bin_38_peg_642

4. Gly-Cys aminopeptidase
   Gly-Cys + H2O ⇌ L-Cysteine + Glycine + H+  (cytosol)
   Genes: bin_38_peg_277

5. Aminopeptidase
   Gly asn L + H2O ⇌ L-Asparagine + Glycine  (cytosol)
   Genes: bin_38_peg_277

6. Aminopeptidase
   Gly asp L + H2O ⇌ L-Aspartate + Glycine  (cytosol)
   Genes: bin_38_peg_277

7. Aminopeptidase
   Ala L asp L + H2O ⇌ L-Alanine + L-Aspartate  (cytosol)
   Genes: bin_38_peg_277

8. Aminopeptidase
   Ala-Gln + H2O ⇌ L-Alanine + L-Glutamine  (cytosol)
   Genes: bin_38_peg_277

9. Aminopeptidase
   H2O + H+ + Met L ala L C8H16N2O3S ⇌ L-Alanine + L-Methionine  (cytosol)
   Genes: bin_38_peg_277

10. Aminopeptidase
   Ala-L-Thr-L + H2O ⇌ L-Alanine + L-Threonine  (cytosol)
   Genes: bin_38_peg_277

11. Aminopeptidase
   L-alanylglycine + H2O ⇌ L-Alanine + Glycine  (cytosol)
   Genes: bin_38_peg_277

12. Aminopeptidase
   Ala L glu L + H2O ⇌ L-Alanine + L-Glutamate  (cytosol)
   Genes: bin_38_peg_277

13. Aminopeptidase
   Ala-Leu + H2O ⇌ L-Alanine + L-Leucine  (cytosol)
   Genes: bin_38_peg_277

14. Aminopeptidase
   Ala-His + H2O ⇌ L-Alanine + L-Histidine  (cytosol)
   Genes: bin_38_peg_277

15. Gly-Leu aminopeptidase
   Gly-Leu + H2O ⇌ Glycine + L-Leucine + H+  (cytosol)
   Genes: bin_38_peg_277

16. Aminopeptidase
   Gly-Gln + H2O ⇌ L-Glutamine + Glycine  (cytosol)
   Genes: bin_38_peg_277

17. Aminopeptidase
   Gly glu L + H2O ⇌ L-Glutamate + Glycine  (cytosol)
   Genes: bin_38_peg_277

18. Ornithine transacetylase, EC 2.3.1.35
   N2-Acetyl-L-ornithine + L-Glutamate ⇌ N-Acetyl-L-glutamate + Ornithine  (cytosol)

19. Aminopeptidase
   Gly-Met + H2O ⇌ Glycine + L-Methionine  (cytosol)
   Genes: bin_38_peg_277

20. Gly-Phe aminopeptidase
   Gly-Phe + H2O ⇌ Glycine + L-Phenylalanine + H+  (cytosol)
   Genes: bin_38_peg_277

21. Gly-Try aminopeptidase
   Gly-Tyr + H2O ⇌ Glycine + L-Tyrosine + H+  (cytosol)
   Genes: bin_38_peg_277

22. Phospho-threonine phosphatase
   H2O + L-Threonine O-3-phosphate ⇌ Phosphate + L-Threonine  (cytosol)

23. Aminopeptidase
   Gly pro L C7H12N2O3 + H2O → Glycine + H+ + L-Proline  (cytosol)
   Genes: bin_38_peg_277

24. Aminopeptidase
   H2O + Lysine-glutamine-glycine tripeptide → L-Glutamate + Glycine + L-Lysine  (cytosol)
   Genes: bin_38_peg_277

25. Aminopeptidase
   Glycine-glycine-glutamine tripeptide + H2O → L-Glutamine + 2 Glycine  (cytosol)
   Genes: bin_38_peg_277

26. Aminopeptidase
   H2O + Serine-glutamine-glycine tripeptide → L-Glutamate + Glycine + L-Serine  (cytosol)
   Genes: bin_38_peg_277

27. PUTA3, EC 1.2.1.88, 1.5.1.12
   L-Glutamate 5-semialdehyde + H2O + NAD+ → L-Glutamate + 2 H+ + NADH  (cytosol)
   Genes: bin_38_peg_3318

Genes: bin_38_peg_529, bin_38_peg_642, bin_38_peg_277, bin_38_peg_3318

Subsystem: Amino Acid Metabolism